Inorganic Ion Transport and Metabolism in an organism or community that the file does not name
Subsystem of iEcDH1_1363 (pascalaldo/bigg_models_data), a genome-scale metabolic model of an organism or community that the file does not name. It holds 118 reactions and 81 genes.

1. silver transport out via proton antiport
   H+ [extracellular space] + silver [cytosol] => silver [extracellular space] + H+ [cytosol]
   Genes: EcDH1_3057 and EcDH1_3056 and EcDH1_3055 and EcDH1_3054

2. aerobactin reductase
   FADH2 + 2 Aerobactin => 2 Fe2+ + FAD + 2 aerobactin minus Fe3 + 2 H+  (cytosol)

3. aerobactin secretion (to periplasm)
   H+ [periplasm] + aerobactin minus Fe3 [cytosol] => aerobactin minus Fe3 [periplasm] + H+ [cytosol]

4. iron (Fe+2) transport out via proton antiport (periplasm)
   H+ [periplasm] + Fe2+ [cytosol] => Fe2+ [periplasm] + H+ [cytosol]
   Genes: EcDH1_4070

5. iron (II) transport via ABC system (periplasm)
   ATP [cytosol] + Fe2+ [periplasm] + H2O [cytosol] => Fe2+ [cytosol] + Phosphate [cytosol] + H+ [cytosol] + ADP [cytosol]
   Genes: EcDH1_0304

6. iron (II) transport in via proton symport (periplasm)
   Fe2+ [periplasm] + H+ [periplasm] => Fe2+ [cytosol] + H+ [cytosol]
   Genes: EcDH1_1266

7. iron (+2) transport in via permease (no H+)
   Fe2+ [periplasm] => Fe2+ [cytosol]
   Genes: EcDH1_0661

8. ferroxidase, EC 1.16.3.1
   4 H+ + O2 + 4 Fe2+ => 4 Fe3+ + 2 H2O  (periplasm)
   Genes: EcDH1_3479

9. iron (III) transport via ABC system (periplasm to cytoplasm), EC 3.6.3.30
   Fe3+ [periplasm] + ATP [cytosol] + H2O [cytosol] => Phosphate [cytosol] + Fe3+ [cytosol] + H+ [cytosol] + ADP [cytosol]

10. aerobactin reductase
   Reduced FMN + 2 Aerobactin => 2 Fe2+ + FMN + 2 aerobactin minus Fe3 + 2 H+  (cytosol)

11. aerobactin reductase
   Reduced riboflavin + 2 Aerobactin => Riboflavin + 2 Fe2+ + 2 aerobactin minus Fe3 + 2 H+  (cytosol)

12. aerobactin Fe-loading reaction (spontaneous)
   Fe3+ + aerobactin minus Fe3 => Aerobactin  (extracellular space)
   Genes: none (spontaneous)

13. calcium (Ca+2) transport out via proton antiport (periplasm)
   Calcium [cytosol] + H+ [periplasm] => Calcium [periplasm] + H+ [cytosol]
   Genes: EcDH1_2430

14. calcium / sodium antiporter (1:1)
   Calcium [cytosol] + Sodium [periplasm] <=> Sodium [cytosol] + Calcium [periplasm]
   Genes: EcDH1_0511

15. chloride transport out via proton antiport (2:1) (periplasm)
   2 Chloride [periplasm] + H+ [cytosol] => H+ [periplasm] + 2 Chloride [cytosol]
   Genes: EcDH1_3447 or EcDH1_2051

16. coprogen(Fe(III)) reductase
   FADH2 + 2 coprogen => 2 coprogen unloaded (no Fe(III)) + 2 Fe2+ + FAD + 2 H+  (cytosol)

17. coprogen unloaded secretion
   H+ [periplasm] + coprogen unloaded (no Fe(III)) [cytosol] => coprogen unloaded (no Fe(III)) [periplasm] + H+ [cytosol]

18. coprogen unloaded secretion (extracellular)
   coprogen unloaded (no Fe(III)) [periplasm] + H+ [periplasm] => coprogen unloaded (no Fe(III)) [extracellular space] + H+ [cytosol]

19. coprogen Fe-loading reaction (spontaneaous)
   Fe3+ + coprogen unloaded (no Fe(III)) => coprogen  (extracellular space)
   Genes: none (spontaneous)

20. coprogen(Fe(III)) reductase
   Reduced FMN + 2 coprogen => 2 H+ + 2 coprogen unloaded (no Fe(III)) + 2 Fe2+ + FMN  (cytosol)

21. coprogen(Fe(III)) reductase
   2 coprogen + Reduced riboflavin => Riboflavin + 2 Fe2+ + 2 coprogen unloaded (no Fe(III)) + 2 H+  (cytosol)

22. Copper (Cu +1) ABC transporter (periplasm), EC 3.6.3.54
   ATP [cytosol] + H2O [cytosol] + Cu+ [cytosol] => Cu+ [periplasm] + Phosphate [cytosol] + H+ [cytosol] + ADP [cytosol]
   Genes: EcDH1_3126

23. Cuprous Oxidase (Cu+1), EC 1.16.3
   4 H+ + 4 Cu+ + O2 => 4 Cu2+ + 2 H2O  (periplasm)
   Genes: EcDH1_3479

24. copper transport in via permease (no H+)
   Cu2+ [periplasm] => Cu2+ [cytosol]
   Genes: EcDH1_0661

25. Copper (Cu+2) ABC transporter (periplasm), EC 3.6.3, 3.6.3.4
   Cu2+ [cytosol] + ATP [cytosol] + H2O [cytosol] => H+ [cytosol] + Cu2+ [periplasm] + Phosphate [cytosol] + ADP [cytosol]
   Genes: EcDH1_0246

26. Cyanide sulfurtransferase (periplasmic), EC 2.8.1.1
   Hydrogen cyanide + Thiosulfate => H+ + Sulfite + Thiocyanate  (periplasm)
   Genes: EcDH1_2338

27. FMNH2-dependent monooxygenase, EC 1.14.14.5
   Reduced FMN + O2 + Isethionic acid => Glycolaldehyde + Sulfite + FMN + H2O + H+  (cytosol)
   Genes: EcDH1_2708

28. FMNH2-dependent monooxygenase (methanesulfonate), EC 1.14.14.34, 1.14.14.5, 1.14.14.
   Reduced FMN + methanesulfonate + O2 => H+ + Formaldehyde + Sulfite + H2O + FMN  (cytosol)
   Genes: EcDH1_2708

29. FMNH2-dependent monooxygenase (ethanesulfonate)
   Reduced FMN + ethanesulfonate + O2 => H+ + Acetaldehyde + H2O + FMN + Sulfite  (cytosol)
   Genes: EcDH1_2708

30. FMNH2-dependent monooxygenase (butanesulfonate), EC 1.14.14.5
   Reduced FMN + butanesulfonate + O2 => Butanal + Sulfite + H2O + FMN + H+  (cytosol)
   Genes: EcDH1_2708

31. FMNH2-dependent monooxygenase (sulfoacetate)
   Reduced FMN + O2 + sulfoacetate => H+ + Glyoxylate + Sulfite + H2O + FMN  (cytosol)
   Genes: EcDH1_2708

32. iron transport from ferric-dicitrate via ABC system (periplasm)
   ATP [cytosol] + Fe(III)dicitrate [periplasm] + H2O [cytosol] => Phosphate [cytosol] + Fe3+ [cytosol] + 2 Citrate [cytosol] + H+ [cytosol] + ADP [cytosol]
   Genes: EcDH1_3710 and EcDH1_3711 and EcDH1_3712 and EcDH1_3713

33. ferric 2,3-dihydroxybenzoylserine transport via ABC system (periplasm)
   ATP [cytosol] + H2O [cytosol] + ferric 2,3-dihydroxybenzoylserine [periplasm] => Phosphate [cytosol] + ferric 2,3-dihydroxybenzoylserine [cytosol] + H+ [cytosol] + ADP [cytosol]
   Genes: EcDH1_3034 and EcDH1_3038 and EcDH1_3036 and EcDH1_3037

34. release of Fe(III) from ferric 2,3-dihydroxybenzoylserine
   ferric 2,3-dihydroxybenzoylserine => 2,3-dihydroxybenzoylserine + Fe3+  (cytosol)

35. ferric-dicitrate transport via ABC system (periplasm)
   Fe(III)hydroxamate [periplasm] + ATP [cytosol] + H2O [cytosol] => Phosphate [cytosol] + Fe(III)hydroxamate [cytosol] + H+ [cytosol] + ADP [cytosol]
   Genes: EcDH1_3449 and EcDH1_3451 and EcDH1_3450

36. Fe(III)hydroxamate reductase
   2 Fe(III)hydroxamate + FADH2 => 2 Fe(III)hydoxamate, unloaded + 2 Fe2+ + 2 H+ + FAD  (cytosol)

37. Fe(III)hydroxamate unloaded secretion
   H+ [periplasm] + Fe(III)hydoxamate, unloaded [cytosol] => H+ [cytosol] + Fe(III)hydoxamate, unloaded [periplasm]

38. Fe(III)hydroxamate unloaded secretion (extracellular)
   H+ [periplasm] + Fe(III)hydoxamate, unloaded [periplasm] => H+ [cytosol] + Fe(III)hydoxamate, unloaded [extracellular space]

39. Fe(III) hydroxamate Fe-loading reaction (spontaneaous)
   Fe3+ + Fe(III)hydoxamate, unloaded => Fe(III)hydroxamate  (extracellular space)
   Genes: none (spontaneous)

40. Fe(III)hydroxamate reductase
   Reduced FMN + 2 Fe(III)hydroxamate => 2 Fe(III)hydoxamate, unloaded + 2 Fe2+ + FMN + 2 H+  (cytosol)

41. Fe(III)hydroxamate reductase
   2 Fe(III)hydroxamate + Reduced riboflavin => 2 Fe(III)hydoxamate, unloaded + Riboflavin + 2 Fe2+ + 2 H+  (cytosol)

42. ferrichrome transport via ABC system (periplasm), EC 3.6.3.34
   Ferrichrome [periplasm] + H2O [cytosol] + ATP [cytosol] => Phosphate [cytosol] + H+ [cytosol] + Ferrichrome [cytosol] + ADP [cytosol]
   Genes: EcDH1_3449 and EcDH1_3451 and EcDH1_3450

43. Ferrichrome reductase
   FADH2 + 2 Ferrichrome => 2 Fe2+ + 2 Ferrichrome minus Fe(III) + 2 H+ + FAD  (cytosol)

44. ferrichrome (minus Fe) secretion (to periplasm)
   H+ [periplasm] + Ferrichrome minus Fe(III) [cytosol] => Ferrichrome minus Fe(III) [periplasm] + H+ [cytosol]

45. ferrichrome (minus Fe) secretion (to extracellular)
   H+ [periplasm] + Ferrichrome minus Fe(III) [periplasm] => Ferrichrome minus Fe(III) [extracellular space] + H+ [cytosol]

46. ferrichrome Fe(III)-loading reaction (spontaneous)
   Ferrichrome minus Fe(III) + Fe3+ => Ferrichrome  (extracellular space)
   Genes: none (spontaneous)

47. Ferrichrome reductase
   Reduced FMN + 2 Ferrichrome => 2 Fe2+ + 2 Ferrichrome minus Fe(III) + FMN + 2 H+  (cytosol)

48. Ferrichrome reductase
   2 Ferrichrome + Reduced riboflavin => 2 H+ + Riboflavin + 2 Fe2+ + 2 Ferrichrome minus Fe(III)  (cytosol)

49. Fe-enterobactin transport via ABC system (periplasm), EC 3.6.3.34
   Fe-enterobactin [periplasm] + ATP [cytosol] + H2O [cytosol] => Phosphate [cytosol] + Fe-enterobactin [cytosol] + H+ [cytosol] + ADP [cytosol]
   Genes: EcDH1_3034 and EcDH1_3038 and EcDH1_3036 and EcDH1_3037

50. Enterochelin Esterase (Fe containing)
   Fe-enterobactin + 3 H2O => Fe3+ + 3 H+ + 3 2,3-dihydroxybenzoylserine  (cytosol)
   Genes: EcDH1_3042

51. Fe-enterobactin reduction (Fe(III)-unloading)
   FADH2 + 2 Fe-enterobactin => 2 Enterochelin + 2 Fe2+ + FAD + 2 H+  (cytosol)

52. Enterochelin Esterase, EC 3.1.1
   Enterochelin + 3 H2O => 3 H+ + 3 2,3-dihydroxybenzoylserine  (cytosol)
   Genes: EcDH1_3042

53. enterobactin hydrolase
   H2O + Enterochelin => 2-3-dihydroxybenzoylserine trimer  (cytosol)
   Genes: EcDH1_3042

54. Fe-enterobactin reduction (Fe(III)-unloading)
   Reduced FMN + 2 Fe-enterobactin => 2 Fe2+ + FMN + 2 Enterochelin + 2 H+  (cytosol)

55. Fe-enterobactin reduction (Fe(III)-unloading)
   2 Fe-enterobactin + Reduced riboflavin => Riboflavin + 2 Fe2+ + 2 Enterochelin + 2 H+  (cytosol)

56. enterochelin transport (secretion periplasm)
   Enterochelin [periplasm] + H+ [periplasm] => Enterochelin [extracellular space] + H+ [cytosol]
   Genes: EcDH1_0665

57. enterobactin Fe(III) binding (spontaneous)
   Fe3+ + Enterochelin => Fe-enterobactin  (extracellular space)
   Genes: none (spontaneous)

58. ferroxamine transport via ABC system (periplasm)
   ferroxamine [periplasm] + ATP [cytosol] + H2O [cytosol] => Phosphate [cytosol] + ferroxamine [cytosol] + H+ [cytosol] + ADP [cytosol]
   Genes: EcDH1_3449 and EcDH1_3451 and EcDH1_3450

59. ferroxamine reductase
   2 ferroxamine + FADH2 => 2 ferroxamine minus Fe(3) + 2 Fe2+ + 2 H+ + FAD  (cytosol)
   Genes: EcDH1_3630

60. ferroxamine (minus Fe3) secretion (to periplasm)
   H+ [periplasm] + ferroxamine minus Fe(3) [cytosol] => H+ [cytosol] + ferroxamine minus Fe(3) [periplasm]

61. ferroxamine (minus Fe3) secretion (to extracellular)
   H+ [periplasm] + ferroxamine minus Fe(3) [periplasm] => ferroxamine minus Fe(3) [extracellular space] + H+ [cytosol]

62. ferroxamine Fe3-loading reaction (spontaneous)
   Fe3+ + ferroxamine minus Fe(3) => ferroxamine  (extracellular space)
   Genes: none (spontaneous)

63. ferroxamine reductase
   Reduced FMN + 2 ferroxamine => 2 ferroxamine minus Fe(3) + 2 Fe2+ + FMN + 2 H+  (cytosol)
   Genes: EcDH1_3630

64. ferroxamine reductase
   2 ferroxamine + Reduced riboflavin => Riboflavin + 2 Fe2+ + 2 ferroxamine minus Fe(3) + 2 H+  (cytosol)
   Genes: EcDH1_3630

65. Hydrogen sulfide oxidation
   Hydrogen sulfide + 2 O2 => Sulfate + 2 H+  (cytosol)

66. Mercury (Hg+2) ABC transporter (periplasm)
   Hg2+ [cytosol] + ATP [cytosol] + H2O [cytosol] => Phosphate [cytosol] + Hg2+ [periplasm] + H+ [cytosol] + ADP [cytosol]
   Genes: EcDH1_0246

67. mercury (Hg+2) transport out via proton antiport (periplasm)
   H+ [periplasm] + Hg2+ [cytosol] => Hg2+ [periplasm] + H+ [cytosol]
   Genes: EcDH1_4070

68. magnesium (Mg+2) transport in/out via proton antiport (periplasm)
   magnesium [periplasm] + 2 H+ [cytosol] <=> 2 H+ [periplasm] + magnesium [cytosol]

69. magnesium (+2) transport in via diffusion
   magnesium [periplasm] => magnesium [cytosol]
   Genes: EcDH1_4163

70. Magnesium (Mg+2) ABC transporter (ubtake, periplasm), EC 3.6.3.2
   magnesium [periplasm] + ATP [cytosol] + H2O [cytosol] => H+ [cytosol] + Phosphate [cytosol] + magnesium [cytosol] + ADP [cytosol]
   Genes: EcDH1_3752

71. molybdate transport via ABC system (periplasm), EC 3.6.3.29
   Molybdate [periplasm] + H2O [cytosol] + ATP [cytosol] => Phosphate [cytosol] + Molybdate [cytosol] + H+ [cytosol] + ADP [cytosol]
   Genes: (EcDH1_2879 and EcDH1_2878 and EcDH1_2877) or (EcDH1_1239 and EcDH1_1237 and EcDH1_1238 and EcDH1_4068) or (EcDH1_1239 and EcDH1_1236 and EcDH1_1237 and EcDH1_1238)

72. nitrious oxide transport (diffusion)
   Nitrous oxide [periplasm] <=> Nitrous oxide [cytosol]
   Genes: none (spontaneous)

73. sodium proton antiporter (H:NA is 1.5) (periplasm)
   3 H+ [periplasm] + 2 Sodium [cytosol] => 3 H+ [cytosol] + 2 Sodium [periplasm]
   Genes: EcDH1_2462

74. sodium proton antiporter (H:NA is 2) (periplasm)
   Sodium [cytosol] + 2 H+ [periplasm] => Sodium [periplasm] + 2 H+ [cytosol]
   Genes: EcDH1_3578

75. sodium transport out via proton antiport (cytoplasm to periplasm)
   H+ [periplasm] + Sodium [cytosol] => Sodium [periplasm] + H+ [cytosol]
   Genes: EcDH1_2800 or EcDH1_2430

76. ammonia reversible transport (periplasm)
   Ammonium [periplasm] <=> Ammonium [cytosol]
   Genes: EcDH1_3158 (can also be spontaneous)

77. NO transport (diffusion)
   Nitric oxide [periplasm] <=> Nitric oxide [cytosol]
   Genes: none (spontaneous)

78. o2 transport via diffusion (periplasm)
   O2 [periplasm] <=> O2 [cytosol]
   Genes: none (spontaneous)

79. phosphate reversible transport via symport (periplasm)
   Phosphate [periplasm] + H+ [periplasm] <=> Phosphate [cytosol] + H+ [cytosol]
   Genes: EcDH1_0709 or EcDH1_0222

80. phosphate transport via ABC system (uptake, periplasm), EC 3.6.3.27
   Phosphate [periplasm] + ATP [cytosol] + H2O [cytosol] => 2 Phosphate [cytosol] + H+ [cytosol] + ADP [cytosol]
   Genes: EcDH1_4241 and EcDH1_4242 and EcDH1_4240 and EcDH1_4239

81. selenate transport via proton symport (periplasm)
   2 H+ [periplasm] + Selenate [periplasm] => 2 H+ [cytosol] + Selenate [cytosol]
   Genes: EcDH1_1239 and EcDH1_1236 and EcDH1_1237 and EcDH1_1238

82. selenate reductase
   Selenate + Menaquinol 8 => selenite + Menaquinone 8 + H2O  (cytosol)
   Genes: EcDH1_2056 and EcDH1_2055 and EcDH1_2054 and EcDH1_2053

83. selenate glutathione reductase
   selenite + 4 Reduced glutathione + 2 H+ => Oxidized glutathione + Selenodiglutathione + 3 H2O  (cytosol)

84. selenate glutathione reductase II
   H+ + Selenodiglutathione + NADPH => NADP+ + Glutathiolselenolate + Reduced glutathione  (cytosol)

85. selenate glutathione reductase III
   NADPH + Glutathiolselenolate => NADP+ + Reduced glutathione + Selenide  (cytosol)

86. arsenate reductase, EC 1.20.4.1
   arsenate + 2 Reduced glutathione => Oxidized glutathione + arsenite + H2O  (cytosol)
   Genes: EcDH1_0211 and EcDH1_2582

87. selenite transport via proton symport (periplasm)
   H+ [periplasm] + selenite [periplasm] => selenite [cytosol] + H+ [cytosol]
   Genes: EcDH1_1239 and EcDH1_1236 and EcDH1_1237 and EcDH1_1238

88. SO2 transport via diffusion (periplasm)
   sulfur dioxide [periplasm] <=> sulfur dioxide [cytosol]
   Genes: none (spontaneous)

89. sulfate transport in via proton symport (periplasm to cytoplasm)
   Sulfate [periplasm] + H+ [periplasm] => Sulfate [cytosol] + H+ [cytosol]
   Genes: EcDH1_2441

90. sulfate transport via ABC system (periplasm), EC 3.6.3.25
   Sulfate [periplasm] + ATP [cytosol] + H2O [cytosol] => Sulfate [cytosol] + Phosphate [cytosol] + H+ [cytosol] + ADP [cytosol]
   Genes: (EcDH1_1239 and EcDH1_1236 and EcDH1_1237 and EcDH1_1238) or (EcDH1_2879 and EcDH1_2878 and EcDH1_2877) or (EcDH1_1239 and EcDH1_1237 and EcDH1_1238 and EcDH1_4068)

91. thiosulfate transport via ABC system (periplasm), EC 3.6.3.25
   ATP [cytosol] + Thiosulfate [periplasm] + H2O [cytosol] => Thiosulfate [cytosol] + Phosphate [cytosol] + H+ [cytosol] + ADP [cytosol]
   Genes: (EcDH1_1239 and EcDH1_1236 and EcDH1_1237 and EcDH1_1238) or (EcDH1_1239 and EcDH1_1237 and EcDH1_1238 and EcDH1_4068)

92. tungstate transport via ABC system (periplasm), EC 3.6.3.55
   ATP [cytosol] + H2O [cytosol] + tungstate [periplasm] => Phosphate [cytosol] + tungstate [cytosol] + H+ [cytosol] + ADP [cytosol]
   Genes: EcDH1_2879 and EcDH1_2878 and EcDH1_2877

93. Enterobactin secretion
   Enterochelin [periplasm] + H+ [periplasm] => Enterochelin [extracellular space] + H+ [cytosol]
   Genes: EcDH1_0665

94. Salmochelin S4 Fe III transport via ABC system periplasm
   Salmochelin-S4-Fe-III [periplasm] + ATP [cytosol] + H2O [cytosol] => Phosphate [cytosol] + Salmochelin-S4-Fe-III [cytosol] + ADP [cytosol] + H+ [cytosol]
   Genes: EcDH1_3034 and EcDH1_3038 and EcDH1_3036 and EcDH1_3037

95. Salmochelin S4 Fe III binding spontaneous
   Salmochelin-S4 + Fe3+ => Salmochelin-S4-Fe-III  (extracellular space)
   Genes: none (spontaneous)

96. Salmochelin s2 Fe III sequestration
   Fe3+ + Salmochelin-S2 => Salmochelin-S2-Fe-III  (extracellular space)
   Genes: none (spontaneous)

97. Salmochelin s2 Fe III transport via ABC system periplasm
   ATP [cytosol] + H2O [cytosol] + Salmochelin-S2-Fe-III [periplasm] => Phosphate [cytosol] + Salmochelin-S2-Fe-III [cytosol] + H+ [cytosol] + ADP [cytosol]
   Genes: EcDH1_3034 and EcDH1_3038 and EcDH1_3036 and EcDH1_3037

98. Cadmium (Cd+2) ABC transporter (periplasm), EC 3.6.3.3, 3.6.3.46
   ATP [cytosol] + Cadmium [cytosol] + H2O [cytosol] => Cadmium [periplasm] + Phosphate [cytosol] + H+ [cytosol] + ADP [cytosol]
   Genes: EcDH1_0246

99. cadmium (+2) transport in via permease (no H+)
   Cadmium [periplasm] => Cadmium [cytosol]
   Genes: EcDH1_0661

100. cadmium (Cd+2) transport out via proton antiport (periplasm)
   H+ [periplasm] + Cadmium [cytosol] => Cadmium [periplasm] + H+ [cytosol]
   Genes: EcDH1_4070 or EcDH1_2890

101. Cobalt (Co+2) ABC transporter (periplasm)
   ATP [cytosol] + H2O [cytosol] + Co2+ [cytosol] => Co2+ [periplasm] + Phosphate [cytosol] + ADP [cytosol] + H+ [cytosol]
   Genes: EcDH1_0246

102. cobalt transport in via permease (no H+)
   Co2+ [periplasm] => Co2+ [cytosol]
   Genes: EcDH1_0661 or EcDH1_4163

103. cobalt (Co+2) transport out via proton antiport (periplasm)
   H+ [periplasm] + Co2+ [cytosol] => Co2+ [periplasm] + H+ [cytosol]
   Genes: EcDH1_2890 or EcDH1_4070

104. Potassium ABC transporter (periplasm), EC 3.6.3.10, 3.6.3.12
   ATP [cytosol] + potassium [periplasm] + H2O [cytosol] => Phosphate [cytosol] + potassium [cytosol] + H+ [cytosol] + ADP [cytosol]
   Genes: EcDH1_2938 and EcDH1_2939 and EcDH1_2940

105. potassium transport out via proton antiport (periplasm)
   H+ [periplasm] + potassium [cytosol] => potassium [periplasm] + H+ [cytosol]
   Genes: EcDH1_2430 or EcDH1_2800 or EcDH1_0362 or EcDH1_3552

106. potassium transport in via proton symport (periplasm)
   H+ [periplasm] + potassium [periplasm] => H+ [cytosol] + potassium [cytosol]
   Genes: (EcDH1_2355 and EcDH1_0424 and EcDH1_4132) or EcDH1_2398 or (EcDH1_2355 and EcDH1_0424 and EcDH1_2280) or EcDH1_4220

107. manganese (Mn+2) transport out via proton antiport (periplasm)
   H+ [periplasm] + Mn2+ [cytosol] => Mn2+ [periplasm] + H+ [cytosol]
   Genes: EcDH1_4070 or EcDH1_2890

108. manganese transport in via permease (no H+)
   Mn2+ [periplasm] => Mn2+ [cytosol]
   Genes: EcDH1_0661

109. Nickle (Ni+2) ABC transporter (periplasm), EC 3.6.3.24
   ATP [cytosol] + H2O [cytosol] + nickel [cytosol] => Phosphate [cytosol] + H+ [cytosol] + nickel [periplasm] + ADP [cytosol]
   Genes: EcDH1_0246

110. nickel (+2) transport in via permease (no H+)
   nickel [periplasm] => nickel [cytosol]
   Genes: EcDH1_4163

111. nickle (Ni+2) transport out via proton antiport (periplasm)
   H+ [periplasm] + nickel [cytosol] => nickel [periplasm] + H+ [cytosol]
   Genes: EcDH1_4070 or EcDH1_2890

112. nickel transport via ABC system (uptake, periplasm), EC 3.6.3.24
   nickel [periplasm] + ATP [cytosol] + H2O [cytosol] => Phosphate [cytosol] + nickel [cytosol] + H+ [cytosol] + ADP [cytosol]
   Genes: (EcDH1_0239 and EcDH1_0238 and EcDH1_0237 and EcDH1_0236 and EcDH1_0235) or EcDH1_3752

113. nitrite transport in via proton symport, reversible (periplasm)
   H+ [periplasm] + Nitrite [periplasm] <=> Nitrite [cytosol] + H+ [cytosol]
   Genes: EcDH1_0345 or EcDH1_2422

114. nitrate transport in via nitrite antiport (periplasm)
   Nitrate [periplasm] + Nitrite [cytosol] => Nitrate [cytosol] + Nitrite [periplasm]
   Genes: EcDH1_2422 or EcDH1_2178

115. Zinc (Zn+2) ABC transporter, efflux (periplasm), EC 3.6.3.5
   H2O [cytosol] + Zinc [cytosol] + ATP [cytosol] => Phosphate [cytosol] + Zinc [periplasm] + H+ [cytosol] + ADP [cytosol]
   Genes: EcDH1_0246

116. zinc transport in via permease (no H+)
   Zinc [periplasm] => Zinc [cytosol]
   Genes: EcDH1_0661

117. zinc (Zn+2) transport out via proton antiport (periplasm)
   H+ [periplasm] + Zinc [cytosol] => Zinc [periplasm] + H+ [cytosol]
   Genes: EcDH1_4070 or EcDH1_2890

118. zinc (Zn+2) transport via ABC system (periplasm), EC 3.6.3.5
   ATP [cytosol] + Zinc [periplasm] + H2O [cytosol] => Phosphate [cytosol] + Zinc [cytosol] + H+ [cytosol] + ADP [cytosol]
   Genes: EcDH1_1783 and EcDH1_1781 and EcDH1_1782